Alcanivorax-pacificus (paromita98/RECONSTRUCTION-OF-GENOME-SCALE-METABOLIC-MODEL): tetrapyrrole biosynthesis II (from glycine)
Organism: Isoalcanivorax pacificus
3 reactions and 2 genes.

1. 5-aminolevulinate hydro-lyase (adding 5-aminolevulinate and cyclizing; porphobilinogen-forming) (rxn00029_c0), EC 4.2.1.24
   2 5-Aminolevulinate => 2 H2O + H+ + Porphobilinogen  (cytosol)
   Genes: NZ_CP004387_1_427675_426764

2. porphobilinogen:(4-[2-carboxyethyl]-3-[carboxymethyl]pyrrol-2-yl)methyltransferase (hydrolysing) (rxn00060_c0), EC 2.5.1.61, 4.3.1.8
   H2O + 4 Porphobilinogen => 4 NH3 + Hydroxymethylbilane  (cytosol)
   Genes: NZ_CP004387_1_457147_458067

3. Hydroxymethylbilane hydro-lyase(cyclizing) (rxn02264_c0), EC 4.2.1.75
   Hydroxymethylbilane <=> H2O + UroporphyrinogenIII  (cytosol)